AGORA2 Escherichia coli P0298942 11: genome-scale metabolic model of Escherichia coli P0298942 11 (version 2.01)
AGORA2 reconstructs the metabolism of human-associated microbes: drafts from KBase/ModelSEED refined with the DEMETER pipeline (Heinken et al. 2023, PMID 36658342).

The model has 3197 reactions, 2612 metabolites and 924 genes. Metabolites by compartment: cytosol 1502, extracellular space 555, periplasm 555.

Subsystems (reactions, genes):
- Transport, periplasmatic: 1147, 0
- Exchange/demand reaction: 577, 104
- Glycerophospholipid metabolism: 190, 28
- Drug metabolism: 184, 3
- Fatty acid synthesis: 127, 10
- Nucleotide interconversion: 77, 47
- Reactions with no subsystem: 38, 12
- Cell wall biosynthesis: 37, 24
- Arginine and proline metabolism: 35, 30
- Glycolysis/gluconeogenesis: 33, 42
- Lipopolysaccharide biosynthesis: 30, 23
- Valine, leucine, and isoleucine metabolism: 29, 29
- Ubiquinone and other terpenoid-quinone biosynthesis: 28, 17
- Phenylalanine metabolism: 27, 29
- Pentose phosphate pathway: 26, 21
- Citric acid cycle: 25, 36
- Pyruvate metabolism: 24, 35
- Folate metabolism: 24, 19
- Pyrimidine synthesis: 23, 17
- Glycine, serine, alanine, and threonine metabolism: 22, 27
- Methionine and cysteine metabolism: 20, 22
- Vitamin B12 metabolism: 20, 11
- Starch and sucrose metabolism: 20, 15
- Peptide metabolism: 18, 8
- NAD metabolism: 18, 16
- Fructose and mannose metabolism: 18, 16
- Biotin metabolism: 17, 9
- Tyrosine metabolism: 16, 16
- Pentose and glucuronate interconversions: 16, 16
- Terpenoid backbone biosynthesis: 16, 9
- Glyoxylate and dicarboxylate metabolism: 16, 25
- Lysine metabolism: 15, 12
- Purine catabolism: 15, 16
- Thiamine metabolism: 14, 14
- Vitamin B2 metabolism: 14, 13
- Vitamin B6 metabolism: 13, 14
- Aminosugar metabolism: 13, 15
- Purine synthesis: 13, 12
- CoA synthesis: 12, 10
- Histidine metabolism: 12, 9
- Pyrimidine catabolism: 12, 7
- Propanoate metabolism: 11, 13
- Tryptophan metabolism: 11, 13
- Galactose metabolism: 11, 11
- Glutamate metabolism: 10, 18
- Fatty acid oxidation: 10, 8
- Alanine and aspartate metabolism: 10, 13
- Butanoate metabolism: 9, 10
- Heme synthesis: 9, 8
- Glutathione metabolism: 8, 13
- Urea cycle: 7, 10
- Sulfur metabolism: 7, 9
- Ascorbate and aldarate metabolism: 6, 4
- Nitrogen metabolism: 6, 3
- Unassigned: 5, 3
- Nucleotide salvage pathway: 4, 4
- Others: 4, 4
- Cholesterol metabolism: 4, 3
- Bile acid metabolism: 3, 0
- Tetrahydrobiopterin metabolism: 3, 2
- Plant polysaccharide degradation: 3, 1
- Inositol phosphate metabolism: 3, 1
- ROS detoxification: 3, 6
- Aminobenzoate degradation: 2, 2
- Beta-alanine metabolism: 2, 2
- Biosynthesis of siderophore group nonribosomal peptides: 2, 2
- Nucleotide sugar metabolism: 2, 5
- tRNA Charging: 2, 2
- Carbon fixation pathways in prokaryotes: 1, 2
- Benzoate degradation: 1, 0
- Transport, extracellular: 1, 0
- Heparan sulfate degradation: 1, 1
- Miscellaneous: 1, 2
- Squalene and cholesterol synthesis: 1, 1
- Oxidative phosphorylation: 1, 1
- Selenoamino acid metabolism: 1, 1
- Naphthalene degradation: 1, 3